Limonene and pinene degradation in an organism or community that the file does not name
Subsystem of iCBI665 (maranasgroup/iCTH669), a genome-scale metabolic model of an organism or community that the file does not name. It holds 7 reactions and 8 genes.
The model file names no subsystems; reactions are grouped by the subsystem or pathway that their identifiers have in BiGG, VMH, KEGG or MetaCyc, so a group may be only a fragment of its pathway.

reaction | equation | compartment | EC | gene rule | PMID
Perillyl aldehyde:NAD+ oxidoreductase | H2O + NAD + Perillaldehyde ⇌ 2 H plus + NADH + Perillic acid | cytosol_0 | 1.2.1.3 | CLO1313_RS14795_CDS_1 | -
perillic acid:CoA ligase (ADP-forming) | ATP + CoA + Perillic acid → ADP + Perillyl CoA + Phosphate | cytosol_0 | 6.2.1.- | CLO1313_RS10635_CDS_1 or CLO1313_RS10090_CDS_1 or CLO1313_RS03505_CDS_1 or CLO1313_RS13085_CDS_1 | -
2-hydroxy-4-isopropenylcyclohexane-1-carboxyl-CoA hydro-lyase | H2O + Perillyl CoA ⇌ 2-Hydroxy-4-isopropenylcyclohexane-1-carboxyl-CoA | cytosol_0 | 4.2.1.- | CLO1313_RS15230_CDS_1 or CLO1313_RS01215_CDS_1 or CLO1313_RS14765_CDS_1 | -
(3R)-3-isopropenyl-6-oxoheptanoate:CoA ligase (ADP-forming) | 3R 3 Isopropenyl 6 oxoheptanoate + ATP + CoA → cpd08261 + ADP + Phosphate | cytosol_0 | 6.2.1.- | CLO1313_RS10635_CDS_1 or CLO1313_RS10090_CDS_1 or CLO1313_RS03505_CDS_1 or CLO1313_RS13085_CDS_1 | -
cis-2-Methyl-5-isopropylhexa-2,5-dienoate-CoA ligase | ATP + cis 2 Methyl 5 isopropylhexa 2 5 dienoic acid + CoA → AMP + cis 2 Methyl 5 isopropylhexa 2 5 dienoyl CoA + H plus + PPi | cytosol_0 | 6.2.1.- | CLO1313_RS10635_CDS_1 or CLO1313_RS10090_CDS_1 or CLO1313_RS03505_CDS_1 or CLO1313_RS13085_CDS_1 | -
trans-2-Methyl-5-isopropylhexa-2,5-dienoate-CoA ligase | ATP + CoA + trans 2 Methyl 5 isopropylhexa 2 5 dienoic acid → AMP + H plus + PPi + trans 2 Methyl 5 isopropylhexa 2 5 dienoyl CoA | cytosol_0 | 6.2.1.- | CLO1313_RS10635_CDS_1 or CLO1313_RS10090_CDS_1 or CLO1313_RS03505_CDS_1 or CLO1313_RS13085_CDS_1 | -
(3R)-3-isopropenyl-6-oxoheptanoate:CoA ligase (AMP-forming) | 3R 3 Isopropenyl 6 oxoheptanoate + ATP + CoA → cpd08261 + AMP + H plus + PPi | cytosol_0 | 6.2.1.- | CLO1313_RS10635_CDS_1 or CLO1313_RS10090_CDS_1 or CLO1313_RS03505_CDS_1 or CLO1313_RS13085_CDS_1 | -